Halo-GEM_v1 (Halo-GEM): Pyruvate Metabolism
Organism: an organism that the file does not name
6 reactions and 7 genes.

- oxaloacetate + H+ => CO2 + pyruvate in the cytosol. Oxaloacetate decarboxylase (EC 1.1.1.38, 1.1.1.40, 4.1.1.-, 4.1.1.3), encoded by TD01GL001439.
- (R)-lactate + NAD+ <=> NADH + H+ + pyruvate in the cytosol. D-lactate dehydrogenase (EC 1.1.1.28), encoded by TD01GL003672.
- ethanol + NAD+ <=> acetaldehyde + NADH + H+ in the cytosol. Alcohol dehydrogenase (ethanol) (EC 1.1.1.1, 1.1.1.71), encoded by TD01GL002994.
- acetaldehyde + CoA + NAD+ <=> acetyl-CoA + NADH + H+ in the cytosol. Acetaldehyde dehydrogenase (acetylating) (EC 1.2.1.10), encoded by TD01GL000435.
- acetyl-CoA + phosphate <=> acetyl phosphate + CoA in the cytosol. Phosphotransacetylase (EC 2.3.1.8), encoded by TD01GL000936.
- acetate + ATP <=> acetyl phosphate + ADP in the cytosol. Acetate kinase (EC 2.7.2.1, 2.7.2.15), encoded by TD01GL002065 or TD01GL000937.